One subsystem of Oscillatoria-nigro-viridis (paromita98/RECONSTRUCTION-OF-GENOME-SCALE-METABOLIC-MODEL), a genome-scale metabolic model of an organism or community that the file does not name: 4 reactions and 2 genes.

1. NADH:monodehydroascorbate oxidoreductase, EC 1.6.5.4
   3 H+ + NADH + 2 Ascorbate radical -> NAD + 2 L-Ascorbate  (cytosol)
   Genes: NC_019729_1_1164021_1166006
   MetaNetX MNXR106385

2. L-Ascorbate:hydrogen-peroxide oxidoreductase, EC 1.11.1.11
   H2O2 + L-Ascorbate -> 2 H2O + Dehydroascorbate  (cytosol)
   MetaNetX MNXR106622

3. Glutathione:dehydroascorbate oxidoreductase, EC 1.8.5.1
   Oxidized glutathione + L-Ascorbate -> 2 GSH + Dehydroascorbate  (cytosol)
   Genes: NC_019729_1_1724590_1723721
   MetaNetX MNXR100442

4. rxn02280, EC 1.11.1.11
   2 H+ + 2 Ascorbate radical -> L-Ascorbate + Dehydroascorbate  (cytosol)
   MetaNetX MNXR108008

Genes: NC_019729_1_1164021_1166006, NC_019729_1_1724590_1723721

Subsystem: ascorbate recycling (cytosolic)